One subsystem of SRR9220222.asm1 (Gibbons-Lab/2021_microbiome_course_data), a genome-scale metabolic model of an organism or community that the file does not name: 141 reactions and 16 genes.
The model file names no subsystems; reactions are grouped by the subsystem or pathway that their identifiers have in BiGG, VMH, KEGG or MetaCyc, so a group may be only a fragment of its pathway.

1. 3R 3 Hydroxypentanoyl CoA reductase
   3-Hydroxypentoyl-CoA + NADP+ -> 3 Oxopentanoyl CoA + H+ + NADPH  (cytosol)
   Genes: k141_120_91

2. 3 Oxopentanoyl CoA thiolase
   3 Oxopentanoyl CoA + CoA -> Acetyl-CoA + Propanoyl-CoA  (cytosol)
   Genes: k141_120_90

3. Fatty acid synthase  n C80   lumped reaction, EC 2.3.1.85
   Acetyl-CoA + 8 H+ + 3 Malonyl CoA + 6 NADPH -> 3 CO2 + 4 CoA + 2 H2O + 6 NADP+ + Octanoate (n-C8:0)  (cytosol)
   Genes: k141_249_13 and k141_290_23

4. Fatty acid synthase  n C100, EC 2.3.1.85
   3 H+ + Malonyl CoA + 2 NADPH + Octanoate (n-C8:0) -> CO2 + CoA + Decanoate (n-C10:0) + H2O + 2 NADP+  (cytosol)
   Genes: k141_249_13 and k141_290_23

5. Fatty acid synthase  n C120, EC 2.3.1.85
   Decanoate (n-C10:0) + 3 H+ + Malonyl CoA + 2 NADPH -> CO2 + CoA + Dodecanoate (n-C12:0) + H2O + 2 NADP+  (cytosol)
   Genes: k141_249_13 and k141_290_23

6. Fatty acid synthase  n C140, EC 2.3.1.85
   Dodecanoate (n-C12:0) + 3 H+ + Malonyl CoA + 2 NADPH -> CO2 + CoA + H2O + 2 NADP+ + Tetradecanoate (n-C14:0)  (cytosol)
   Genes: k141_238_54 or (k141_249_13 and k141_290_23)

7. Fatty acid oxidation (tetradecanoate)
   ATP + 7 CoA + 6 FAD + 6 H2O + 6 NAD+ + Tetradecanoate (n-C14:0) -> 7 Acetyl-CoA + AMP + 6 FADH2 + 6 H+ + 6 NADH + Diphosphate  (cytosol)
   Genes: k141_123_157 and k141_51_1

8. Fatty acid synthase  n C160, EC 2.3.1.85
   3 H+ + Malonyl CoA + 2 NADPH + Tetradecanoate (n-C14:0) -> CO2 + CoA + H2O + Hexadecanoate (n-C16:0) + 2 NADP+  (cytosol)
   Genes: k141_249_13 and k141_290_23

9. Fatty acid oxidation (n-C16:0)
   ATP + 8 CoA + 7 FAD + 7 H2O + Hexadecanoate (n-C16:0) + 7 NAD+ -> 8 Acetyl-CoA + AMP + 7 FADH2 + 7 H+ + 7 NADH + Diphosphate  (cytosol)
   Genes: k141_123_157 and k141_51_1

10. Fatty acid synthase  n C180, EC 2.3.1.85
   3 H+ + Hexadecanoate (n-C16:0) + Malonyl CoA + 2 NADPH -> CO2 + CoA + H2O + 2 NADP+ + Octadecanoate (n-C18:0)  (cytosol)
   Genes: k141_249_13 and k141_290_23

11. Fatty acid oxidation (octadecanoate)
   ATP + 9 CoA + 8 FAD + 8 H2O + 8 NAD+ + Octadecanoate (n-C18:0) -> 9 Acetyl-CoA + AMP + 8 FADH2 + 8 H+ + 8 NADH + Diphosphate  (cytosol)
   Genes: k141_123_157 and k141_51_1

12. Fatty acid synthase  n C181
   4 H+ + Hexadecanoate (n-C16:0) + Malonyl CoA + 3 NADPH + O2 -> CO2 + CoA + 3 H2O + 3 NADP+ + Octadecenoate (n-C18:1)  (cytosol)
   Genes: k141_249_13 and k141_290_23

13. FAO10
   ATP + 9 CoA + 7 FAD + 8 H2O + 8 NAD+ + Octadecenoate (n-C18:1) -> 9 Acetyl-CoA + AMP + 7 FADH2 + 8 H+ + 8 NADH + Diphosphate  (cytosol)
   Genes: k141_123_157 and k141_51_1

14. Fatty acid synthase  n C161
   4 H+ + Malonyl CoA + 3 NADPH + O2 + Tetradecanoate (n-C14:0) -> CO2 + CoA + 3 H2O + Hexadecenoate (n-C16:1) + 3 NADP+  (cytosol)
   Genes: k141_249_13 and k141_290_23

15. FAO11
   ATP + 8 CoA + 6 FAD + 7 H2O + Hexadecenoate (n-C16:1) + 7 NAD+ -> 8 Acetyl-CoA + AMP + 6 FADH2 + 7 H+ + 7 NADH + Diphosphate  (cytosol)
   Genes: k141_123_157 and k141_51_1

16. Long-Chain-Fatty-Acid Coenzyme A Ligase
   ATP + CoA + Dodecanoate (n-C12:0) -> AMP + Dodecanoyl-CoA (n-C12:0CoA) + Diphosphate  (cytosol)
   Genes: k141_129_112 or k141_175_3 or k141_208_22 or k141_249_18

17. Acyl CoA dehydrogenase  acyl CoA dehydrogenase  oleicyl CoA   C181d9
   FAD + Octadecenoyl-CoA (n-C18:1CoA) <-> FADH2 + Trans cis octadeca 2 9 dienoyl CoA  (cytosol)
   Genes: k141_294_80

18. 3 hydroxyacyl CoA dehydratase  3 hydroxy  9Z  octadecenyl CoA
   S 3 hydroxy 9Z octadecenyl CoA <-> H2O + Trans cis octadeca 2 9 dienoyl CoA  (cytosol)
   Genes: k141_120_91 or k141_312_75

19. 3 hydroxyacyl CoA dehydratase  3 hydroxy  11Z  octadecenyl CoA
   3 hydroxy 11Z octadecenyl CoA <-> H2O + Trans cis octadeca 2 11 dienoyl CoA  (cytosol)
   Genes: k141_120_91 or k141_312_75

20. Acyl CoA dehydrogenase  vaccenyl CoA
   FAD + Vaccenyl coenzyme A <-> FADH2 + Trans cis octadeca 2 11 dienoyl CoA  (cytosol)
   Genes: k141_294_80

21. 3 hydroxyacyl CoA dehydratase  3 hydroxy  9Z  hexadecenyl CoA
   S 3 hydroxy 9Z hexadecenyl CoA <-> H2O + (E)-hexadec-2-enoyl-CoA  (cytosol)
   Genes: k141_120_91 or k141_312_75

22. Acyl CoA dehydrogenase  cis hexadec 9 enoyl CoA
   FAD + Hexadecenoyl-CoA (n-C16:1CoA) <-> FADH2 + (E)-hexadec-2-enoyl-CoA  (cytosol)
   Genes: k141_294_80

23. 3 hydroxyacyl CoA dehydratase  3 hydroxy  7Z  tetradecenyl CoA
   S 3 hydroxy 7Z tetradecenyl CoA <-> H2O + Trans cis tetradeca 2 7 dienoyl CoA  (cytosol)
   Genes: k141_120_91 or k141_312_75

24. Acyl CoA dehydrogenase  cis tetradec 7 enoyl CoA
   FAD + Tetradecenoyl-CoA (n-C14:1CoA) <-> FADH2 + Trans cis tetradeca 2 7 dienoyl CoA  (cytosol)
   Genes: k141_294_80

25. 3 hydroxyacyl CoA dehydratase  3 hydroxy  5Z  dodedecenyl CoA
   S 3 hydroxy 5Z dodedecenyl CoA <-> Trans cis dodedeca 2 5 dienoyl CoA + H2O  (cytosol)
   Genes: k141_120_91 or k141_312_75

26. Acyl CoA dehydrogenase  cis dodedec 5 enoyl CoA  C121d5
   Cis dodedec 5 enoyl CoA + FAD + H+ <-> Trans cis dodedeca 2 5 dienoyl CoA + FADH2  (cytosol)
   Genes: k141_294_80

27. 3 hydroxyacyl CoA dehydratase  3 hydroxy  7Z  hexadecenyl CoA
   S 3 hydroxy 7Z hexadecenyl CoA <-> H2O + Trans cis hexadeca 2 7 dienoyl CoA  (cytosol)
   Genes: k141_120_91 or k141_312_75

28. Acyl CoA dehydrogenase  cis hexadec 7 enoyl CoA
   FAD + Cis hexadec 7 enoyl CoA <-> FADH2 + Trans cis hexadeca 2 7 dienoyl CoA  (cytosol)
   Genes: k141_294_80

29. 3 hydroxyacyl CoA dehydratase  3 hydroxy  5Z  tetradecenyl CoA
   3-hydroxy-(5Z)-dodecenoyl-CoA <-> H2O + Trans cis tetradeca 2 5 dienoyl CoA  (cytosol)
   Genes: k141_120_91 or k141_312_75

30. Acyl CoA dehydrogenase  cis tetradec 5 enoyl CoA
   FAD + Cis tetradec 5 enoyl CoATetradecenoyl CoA n C141d5CoA <-> FADH2 + Trans cis tetradeca 2 5 dienoyl CoA  (cytosol)
   Genes: k141_294_80

31. 3 hydroxyacyl CoA dehydratase  3 hydroxy  6Z  octadecenyl CoA
   S 3 hydroxy 6Z octadecenyl CoA <-> H2O + Trans cis octadeca 2 6 dienoyl CoA  (cytosol)
   Genes: k141_120_91 or k141_312_75

32. Acyl CoA dehydrogenase  petroselenyl CoA
   FAD + Petroselenic coenzyme A + 2 H+ <-> FADH2 + Trans cis octadeca 2 6 dienoyl CoA  (cytosol)
   Genes: k141_294_80

33. 3 hydroxyacyl CoA dehydratase  3 hydroxy  4Z  hexadecenyl CoA
   S 3 hydroxy 4Z hexadecenyl CoA <-> H2O + Trans cis hexadeca 2 4 dienoyl CoA  (cytosol)
   Genes: k141_120_91 or k141_312_75

34. Acyl CoA dehydrogenase  cis hexadec 4 enoyl CoA
   FAD + Cis hexadec 4 enoyl CoA + H+ <-> FADH2 + Trans cis hexadeca 2 4 dienoyl CoA  (cytosol)
   Genes: k141_294_80

35. 3 hydroxyacyl CoA dehydratase  3 hydroxy  9Z 12Z  octadec dienyl CoA
   S 3 hydroxy 9Z 12Z octadecedienyl CoA <-> H2O + Trans cis cis octadeca 2 9 12 trienoyl CoA  (cytosol)
   Genes: k141_120_91 or k141_312_75

36. Acyl CoA dehydrogenase  linoleic coenzyme A
   FAD + Linoleic coenzyme A <-> FADH2 + Trans cis cis octadeca 2 9 12 trienoyl CoA + 2 H+  (cytosol)
   Genes: k141_294_80

37. 3 hydroxyacyl CoA dehydratase  3 hydroxy  7Z 10Z  hexadec dienyl CoA
   3-hydroxy-(7Z,10Z)-hexadecadienoyl-CoA <-> H2O + Trans cis cis hexadeca 2 7 10 trienoyl CoA  (cytosol)
   Genes: k141_120_91 or k141_312_75

38. Acyl CoA dehydrogenase  cis cis hexadec 7 10 dienoyl CoA
   FAD + Cis cis hexadec 7 10 dienoyl CoA <-> FADH2 + Trans cis cis hexadeca 2 7 10 trienoyl CoA  (cytosol)
   Genes: k141_294_80

39. 3 hydroxyacyl CoA dehydratase  3 hydroxy  5Z 8Z  tetradec dienyl CoA
   S 3 hydroxy 5Z 8Z tetradecedienyl CoA <-> H2O + Trans cis cis tetradec 2 5 8 trienoyl CoA  (cytosol)
   Genes: k141_120_91 or k141_312_75

40. Acyl CoA dehydrogenase  cis cis tetradec 5 8 dienoyl CoA
   FAD + Cis cis tetradec 5 8 dienoyl CoA <-> FADH2 + Trans cis cis tetradec 2 5 8 trienoyl CoA  (cytosol)
   Genes: k141_294_80

41. 3 hydroxyacyl CoA dehydratase  3 hydroxy  6Z  dodedecenyl CoA
   S 3 hydroxy 6Z dodedecenyl CoA <-> Trans cis dodedec 2 6 dienoyl CoA + H2O  (cytosol)
   Genes: k141_120_91 or k141_312_75

42. 3 hydroxyacyl CoA dehydratase  3 hydroxy  4Z  decenyl CoA
   3 Hydroxy 4Z decenoyl CoA <-> 2 trans 4 cis decadienoyl CoA + H2O  (cytosol)
   Genes: k141_120_91 or k141_312_75

43. 2 4 dienoyl CoA reductase
   2 trans 4 cis decadienoyl CoA + H+ + NADPH -> Trans-Dec-2-enoyl-CoA + NADP+  (cytosol)
   Genes: k141_272_16

44. Acyl CoA dehydrogenase  4 cis decenoyl CoA
   4 cis decenoyl CoA + FAD + 2 H+ <-> 2 trans 4 cis decadienoyl CoA + FADH2  (cytosol)
   Genes: k141_294_80

45. Fatty acid  CoA ligase  tetradecenoate, EC 6.2.1.3
   ATP + CoA + Tetradecenoate (n-C14:1) -> AMP + Diphosphate + Tetradecenoyl-CoA (n-C14:1CoA)  (cytosol)
   Genes: k141_129_112 or k141_175_3 or k141_208_22 or k141_249_18

46. Fatty acid CoA ligase  octadecenoate transport via vectoral Co A coupling
   ATP [cytosol] + CoA [cytosol] + H+ [periplasm] + Vaccenic acid [periplasm] -> AMP [cytosol] + H+ [cytosol] + Diphosphate [cytosol] + Vaccenyl coenzyme A [cytosol]
   Genes: k141_129_112

47. Palmitoyl Coenzyme A Hydrolase
   H2O + Vaccenyl coenzyme A -> CoA + H+ + Vaccenic acid  (cytosol)
   Genes: k141_276_9

48. Fatty acid CoA ligase  petroselenic acid transport via vectoral Co A coupling
   ATP [cytosol] + CoA [cytosol] + H+ [periplasm] + Petroselaidic acid [periplasm] -> AMP [cytosol] + H+ [cytosol] + Diphosphate [cytosol] + Petroselenic coenzyme A [cytosol]
   Genes: k141_129_112

49. Fatty acid CoA ligase  linoleic acid transport via vectoral Co A coupling
   ATP [cytosol] + CoA [cytosol] + H+ [periplasm] + Linoleic acid (all cis C18:2) n-6 [periplasm] -> AMP [cytosol] + H+ [cytosol] + Linoleic coenzyme A [cytosol] + Diphosphate [cytosol]
   Genes: k141_129_112

50. Linoleoyl-CoA hydrolase (18:2(9Z,12Z)), EC 3.1.2.2
   H2O + Linoleic coenzyme A -> CoA + H+ + Linoleic acid (all cis C18:2) n-6  (cytosol)
   Genes: k141_276_9

51. Fatty acid  CoA ligase  hexanoate
   ATP + CoA + Hexanoate (n-C6:0) -> AMP + Hexanoyl-CoA (n-C6:0CoA) + Diphosphate  (cytosol)
   Genes: k141_129_112

52. Fatty acid  CoA ligase  heptanoate transport via vectoral Co A coupling
   ATP [cytosol] + CoA [cytosol] + H+ [periplasm] + Heptanoate [periplasm] -> AMP [cytosol] + H+ [cytosol] + Heptanoyl-COA [cytosol] + Diphosphate [cytosol]
   Genes: k141_129_112

53. Acyl CoA dehydrogenase  heptanoyl CoA
   FAD + Heptanoyl-COA + 2 H+ <-> FADH2 + Hep 2 enoyl CoA  (cytosol)
   Genes: k141_294_80

54. 3 hydroxyacyl CoA dehydratase  3 hydroxyheptanoyl CoA
   H2O + Hep 2 enoyl CoA <-> 3 Hydroxyheptanoyl CoA  (cytosol)
   Genes: k141_120_91 or k141_312_75

55. 3 hydroxyacyl CoA dehydrogenase   3 oxoheptaryl CoA
   3 Hydroxyheptanoyl CoA + NAD+ -> 3 oxoheptanoyl CoA + H+ + NADH  (cytosol)
   Genes: k141_120_91

56. Acetyl CoA C acyltransferase  3 oxoheptaryl CoA
   3 oxoheptanoyl CoA + CoA -> Acetyl-CoA + Pentanoyl-CoA  (cytosol)
   Genes: k141_120_90 or k141_123_34

57. Fatty acid CoA thioesterase  pentanoate
   H2O + Pentanoyl-CoA -> CoA + H+ + Pentanoate  (cytosol)
   Genes: k141_276_9

58. Fatty acid  CoA ligase  pentanoate
   ATP + CoA + Pentanoate -> AMP + Diphosphate + Pentanoyl-CoA  (cytosol)
   Genes: k141_129_112

59. Fatty acid CoA thioesterase  heptanoate
   H2O + Heptanoyl-COA -> CoA + H+ + Heptanoate  (cytosol)
   Genes: k141_276_9

60. Acyl-CoA synthetase (7:0)
   ATP + CoA + Heptanoate -> AMP + Heptanoyl-COA + Diphosphate  (cytosol)
   Genes: k141_129_112

61. Fatty acid  CoA ligase  nonanoic acid transport via vectoral Co A coupling
   ATP [cytosol] + CoA [cytosol] + H+ [periplasm] + Nonanoate [periplasm] -> AMP [cytosol] + H+ [cytosol] + Nonanoyl CoA [cytosol] + Diphosphate [cytosol]
   Genes: k141_129_112

62. Acyl CoA dehydrogenase  nonanoyl CoA
   FAD + Nonanoyl CoA <-> FADH2 + Nona 2 enoyl CoA + 2 H+  (cytosol)
   Genes: k141_294_80

63. 3 hydroxyacyl CoA dehydratase  3 hydroxynonanoyl CoA
   H2O + Nona 2 enoyl CoA <-> 3 Hydroxynonanoyl CoA  (cytosol)
   Genes: k141_120_91 or k141_312_75

64. 3 hydroxyacyl CoA dehydrogenase  3 oxononaryl CoA
   3 Hydroxynonanoyl CoA + NAD+ -> 3 Oxononanoyl CoA + H+ + NADH  (cytosol)
   Genes: k141_120_91

65. Acetyl CoA C acyltransferase  3 oxononaryl CoA
   3 Oxononanoyl CoA + CoA -> Acetyl-CoA + Heptanoyl-COA  (cytosol)
   Genes: k141_120_90 or k141_123_34

66. Fatty acid CoA thioesterase  nonanoate
   H2O + Nonanoyl CoA -> CoA + H+ + Nonanoate  (cytosol)
   Genes: k141_276_9

67. Fatty acid  CoA ligase  nonanoic acid
   ATP + CoA + Nonanoate -> AMP + Nonanoyl CoA + Diphosphate  (cytosol)
   Genes: k141_129_112

68. Fatty acid  CoA ligase  Phenyl decanoate transport via vectoral Co A coupling
   ATP [cytosol] + CoA [cytosol] + H+ [periplasm] + 10 Phenyldecanoic acid [periplasm] -> AMP [cytosol] + H+ [cytosol] + Phenyl Decanoyl CoA Phe C100CoA [cytosol] + Diphosphate [cytosol]
   Genes: k141_129_112

69. Acyl CoA dehydrogenase  Phenyldecanoyl CoA
   FAD + Phenyl Decanoyl CoA Phe C100CoA + 2 H+ <-> FADH2 + Phenyl deca 2 enoyl CoA  (cytosol)
   Genes: k141_294_80

70. 3 hydroxyacyl CoA dehydratase  3 hydroxyphenyldecanoyl CoA
   H2O + Phenyl deca 2 enoyl CoA <-> 3 Hydroxyphenyldecanoyl CoA  (cytosol)
   Genes: k141_120_91 or k141_312_75

71. 3 hydroxyacyl CoA dehydrogenase  3 oxophenydecanoyl CoA
   3 Hydroxyphenyldecanoyl CoA + NAD+ -> 3 Oxophenyldecanoyl CoA + H+ + NADH  (cytosol)
   Genes: k141_120_91

72. Acetyl CoA C acyltransferase  3 oxophenyldecanoyl CoA
   3 Oxophenyldecanoyl CoA + CoA -> Acetyl-CoA + Phenyl Octanoyl CoA Phe C80CoA  (cytosol)
   Genes: k141_120_90

73. Acyl CoA dehydrogenase  Phenyloctanoyl CoA
   FAD + Phenyl Octanoyl CoA Phe C80CoA + 2 H+ <-> FADH2 + Phenyl octa 2 enoyl CoA  (cytosol)
   Genes: k141_294_80

74. 3 hydroxyacyl CoA dehydratase  3 hydroxyphenyloctanoyl CoA
   H2O + Phenyl octa 2 enoyl CoA <-> 3 Hydroxyphenyloctanoyl CoA  (cytosol)
   Genes: k141_120_91 or k141_312_75

75. 3 hydroxyacyl CoA dehydrogenase  3 oxophenyoctanoyl CoA
   3 Hydroxyphenyloctanoyl CoA + NAD+ -> 3 Oxophenyloctanoyl CoA + H+ + NADH  (cytosol)
   Genes: k141_120_91

76. Acetyl CoA C acyltransferase  3 oxophenyloctanoyl CoA
   3 Oxophenyloctanoyl CoA + CoA -> Acetyl-CoA + Phenyl Hexanoyl CoA Phe C160CoA  (cytosol)
   Genes: k141_120_90

77. Acyl CoA dehydrogenase  Phenylhexanoyl CoA
   FAD + Phenyl Hexanoyl CoA Phe C160CoA + 2 H+ <-> FADH2 + Phenyl hexa 2 enoyl CoA  (cytosol)
   Genes: k141_294_80

78. 3 hydroxyacyl CoA dehydratase  3 hydroxyphenylhexanoyl CoA
   H2O + Phenyl hexa 2 enoyl CoA <-> 3 Hydroxyphenylhexanoyl CoA  (cytosol)
   Genes: k141_120_91 or k141_312_75

79. 3 hydroxyacyl CoA dehydrogenase  3 oxophenyhexanoyl CoA
   3 Hydroxyphenylhexanoyl CoA + NAD+ -> 3 Oxophenylhexanoyl CoA + H+ + NADH  (cytosol)
   Genes: k141_120_91

80. Acetyl CoA C acyltransferase  3 oxophenylhexanoyl CoA
   3 Oxophenylhexanoyl CoA + CoA -> Acetyl-CoA + 4 Phenyl butyryl CoA Phe C4CoA  (cytosol)
   Genes: k141_120_90

81. Acyl CoA dehydrogenase  Phenylbutyryl CoA
   FAD + 4 Phenyl butyryl CoA Phe C4CoA + 2 H+ <-> FADH2 + 4 Phenyl but 2 enoyl CoA  (cytosol)
   Genes: k141_294_80

82. 3 hydroxyacyl CoA dehydratase  3 hydroxyphenylbutyryl CoA
   H2O + 4 Phenyl but 2 enoyl CoA <-> 3 Hydroxyphenylbutanoyl CoA  (cytosol)
   Genes: k141_120_91 or k141_312_75

83. 3 hydroxyacyl CoA dehydrogenase  3 oxophenybutyryl CoA
   3 Hydroxyphenylbutanoyl CoA + NAD+ -> 3 Oxophenylbutanoyl CoA + H+ + NADH  (cytosol)
   Genes: k141_120_91

84. Acetyl CoA C acyltransferase  3 oxophenylbutyryl CoA
   3 Oxophenylbutanoyl CoA + CoA -> Acetyl-CoA + Phenylacetyl-CoA  (cytosol)
   Genes: k141_120_90

85. Fatty acid  CoA ligase  Phenyl pentanoate transport via vectoral Co A coupling
   ATP [cytosol] + CoA [cytosol] + H+ [periplasm] + 5 phenylvaleric acid [periplasm] -> AMP [cytosol] + H+ [cytosol] + Diphosphate [cytosol] + Phenyl Pentanoyl CoA Phe C50CoA [cytosol]
   Genes: k141_129_112

86. Acyl CoA dehydrogenase  Phenylpentanoyl CoA
   FAD + Phenyl Pentanoyl CoA Phe C50CoA + 2 H+ <-> FADH2 + Phenyl pent 2 enoyl CoA  (cytosol)
   Genes: k141_294_80

87. 3 hydroxyacyl CoA dehydratase  3 hydroxyphenylpentanoyl CoA
   H2O + Phenyl pent 2 enoyl CoA <-> 3 Hydroxyphenylpentanoyl CoA  (cytosol)
   Genes: k141_120_91 or k141_312_75

88. 3 hydroxyacyl CoA dehydrogenase  3 oxophenypentanoyl CoA
   3 Hydroxyphenylpentanoyl CoA + NAD+ -> 3 Oxophenylpentanoyl CoA + H+ + NADH  (cytosol)
   Genes: k141_120_91

89. Acetyl CoA C acyltransferase  3 oxophenylpentaoyl CoA
   3 Oxophenylpentanoyl CoA + CoA -> Acetyl-CoA + 3 Phenyl propionyl CoA Phe C30 CoA  (cytosol)
   Genes: k141_120_90

90. Acyl CoA dehydrogenase  Phenylpropionyl CoA
   FAD + 3 Phenyl propionyl CoA Phe C30 CoA + 2 H+ <-> Cinnamoyl CoA + FADH2  (cytosol)
   Genes: k141_294_80

91. Cinnamoyl CoA Hydrolase
   Cinnamoyl CoA + H2O -> Trans-Cinnamate + CoA + H+  (cytosol)

92. Fatty acid  CoA ligase  Phenyl hexanoate transport via vectoral Co A coupling
   ATP [cytosol] + CoA [cytosol] + H+ [periplasm] + 6 Phenylhexanoic acid [periplasm] -> AMP [cytosol] + H+ [cytosol] + Phenyl Hexanoyl CoA Phe C160CoA [cytosol] + Diphosphate [cytosol]
   Genes: k141_129_112

93. Fatty acid  CoA ligase  Phenyl heptanoate transport via vectoral Co A coupling
   ATP [cytosol] + CoA [cytosol] + H+ [periplasm] + 7 Phenylheptanoic acid [periplasm] -> AMP [cytosol] + H+ [cytosol] + Phenyl Heptanoyl CoA Phe C70CoA [cytosol] + Diphosphate [cytosol]
   Genes: k141_129_112

94. Acyl CoA dehydrogenase  Phenylheptanoyl CoA
   FAD + Phenyl Heptanoyl CoA Phe C70CoA + 2 H+ <-> FADH2 + Phenyl hepta 2 enoyl CoA  (cytosol)
   Genes: k141_294_80

95. 3 hydroxyacyl CoA dehydratase  3 hydroxyphenylheptanoyl CoA
   H2O + Phenyl hepta 2 enoyl CoA <-> 3 Hydroxyphenylheptanoyl CoA  (cytosol)
   Genes: k141_120_91 or k141_312_75

96. 3 hydroxyacyl CoA dehydrogenase  3 oxophenyheptanoyl CoA
   3 Hydroxyphenylheptanoyl CoA + NAD+ -> 3 Oxophenylheptanoyl CoA + H+ + NADH  (cytosol)
   Genes: k141_120_91

97. Acetyl CoA C acyltransferase  3 oxophenylheptanoyl CoA
   3 Oxophenylheptanoyl CoA + CoA -> Acetyl-CoA + Phenyl Pentanoyl CoA Phe C50CoA  (cytosol)
   Genes: k141_120_90

98. Fatty acid  CoA ligase  Phenyl octanoate transport via vectoral Co A coupling
   ATP [cytosol] + CoA [cytosol] + H+ [periplasm] + 8 Phenyloctanoic acid [periplasm] -> AMP [cytosol] + H+ [cytosol] + Phenyl Octanoyl CoA Phe C80CoA [cytosol] + Diphosphate [cytosol]
   Genes: k141_129_112

99. Fatty acid  CoA ligase  Phenyl nonanoate transport via vectoral Co A coupling
   ATP [cytosol] + CoA [cytosol] + H+ [periplasm] + 9 Phenylnonanoic acid [periplasm] -> AMP [cytosol] + H+ [cytosol] + Phenyl nonanoyl CoA Phe C90CoA [cytosol] + Diphosphate [cytosol]
   Genes: k141_129_112

100. Acyl CoA dehydrogenase  Phenylnonanoyl CoA
   FAD + Phenyl nonanoyl CoA Phe C90CoA + 2 H+ <-> FADH2 + Phenyl nona 2 enoyl CoA  (cytosol)
   Genes: k141_294_80

101. 3 hydroxyacyl CoA dehydratase  3 hydroxyphenylnonanoyl CoA
   H2O + Phenyl nona 2 enoyl CoA <-> 3 Hydroxyphenylnonanoyl CoA  (cytosol)
   Genes: k141_120_91 or k141_312_75

102. 3 hydroxyacyl CoA dehydrogenase  3 oxophenynonanoyl CoA
   3 Hydroxyphenylnonanoyl CoA + NAD+ -> 3 Oxophenylnonanoyl CoA + H+ + NADH  (cytosol)
   Genes: k141_120_91

103. Acetyl CoA C acyltransferase  3 oxophenylnonanoyl CoA
   3 Oxophenylnonanoyl CoA + CoA -> Acetyl-CoA + Phenyl Heptanoyl CoA Phe C70CoA  (cytosol)
   Genes: k141_120_90

104. Fatty acid  CoA ligase  6 acetylthiohexanoate transport via vectoral Co A coupling
   6 acetylthiohexanoic acid [periplasm] + ATP [cytosol] + CoA [cytosol] + H+ [periplasm] -> 6 Acetylthiohexanoyl CoA [cytosol] + AMP [cytosol] + H+ [cytosol] + Diphosphate [cytosol]
   Genes: k141_129_112

105. Acyl CoA dehydrogenase  6 acetylthiohexanoyl CoA
   6 Acetylthiohexanoyl CoA + FAD + 2 H+ <-> 6 acetylthiohex 2 enoyl CoA + FADH2  (cytosol)
   Genes: k141_294_80

106. 3 hydroxyacyl CoA dehydratase  3 hydroxy 6 acetylthiohexanoyl CoA
   6 acetylthiohex 2 enoyl CoA + H2O <-> 3 Hydroxy 6 acetylthiohexanoyl CoA  (cytosol)
   Genes: k141_120_91 or k141_312_75

107. 3 hydroxyacyl CoA dehydrogenase  3 oxo 6acetylthiohexanoyl CoA
   3 Hydroxy 6 acetylthiohexanoyl CoA + NAD+ -> 3 Oxo 6 acetylthiohexanoyl CoA + H+ + NADH  (cytosol)
   Genes: k141_120_91

108. Acetyl CoA C acyltransferase  3 oxo 6 acetylthiohexanoyl CoA
   3 Oxo 6 acetylthiohexanoyl CoA + CoA -> 4 Acetylthiobutanoyl CoA + Acetyl-CoA  (cytosol)
   Genes: k141_120_90 or k141_123_34

109. Acyl CoA dehydrogenase  4 acetylthiobutanoyl CoA
   4 Acetylthiobutanoyl CoA + FAD + 2 H+ <-> 4 acetylthiobut 2 enoyl CoA + FADH2  (cytosol)
   Genes: k141_294_80

110. 3 hydroxyacyl CoA dehydratase  3 hydroxy 4 acetylthiobutanoyl CoA
   4 acetylthiobut 2 enoyl CoA + H2O <-> 3 Hydroxy 4 acetylthiobutanyl CoA  (cytosol)
   Genes: k141_120_91 or k141_312_75

111. 3 hydroxyacyl CoA dehydrogenase  3 oxo  11Z  octadecenyl CoA
   3 hydroxy 11Z octadecenyl CoA + NAD+ -> 3 oxo 11Z octadecenyl CoA + H+ + NADH  (cytosol)
   Genes: k141_120_91

112. Acetyl CoA C acyltransferase  cis hexadec 9 enoyl CoA
   3 oxo 11Z octadecenyl CoA + CoA -> Acetyl-CoA + Hexadecenoyl-CoA (n-C16:1CoA)  (cytosol)
   Genes: k141_120_90 or k141_123_34

113. 3 hydroxyacyl CoA dehydrogenase  3 oxo  9Z  hexadecenyl CoA
   S 3 hydroxy 9Z hexadecenyl CoA + NAD+ -> 3 oxo 9Z hexadecenyl CoA + H+ + NADH  (cytosol)
   Genes: k141_120_91

114. Acetyl CoA C acyltransferase  cis tetradec 7 enoyl CoA
   3 oxo 9Z hexadecenyl CoA + CoA -> Acetyl-CoA + Tetradecenoyl-CoA (n-C14:1CoA)  (cytosol)
   Genes: k141_120_90 or k141_123_34

115. 3 hydroxyacyl CoA dehydrogenase  3 oxo  7Z  tetradecenyl CoA
   S 3 hydroxy 7Z tetradecenyl CoA + NAD+ -> 3 oxo 7Z tetradecenyl CoA + H+ + NADH  (cytosol)
   Genes: k141_120_91

116. Acetyl CoA C acyltransferase  cis dodedec 5 enoyl CoA  C121d5
   3 oxo 7Z tetradecenyl CoA + CoA -> Acetyl-CoA + Cis dodedec 5 enoyl CoA  (cytosol)
   Genes: k141_120_90 or k141_123_34

117. 3 hydroxyacyl CoA dehydrogenase  3 oxo  5Z  dodedecenyl CoA
   S 3 hydroxy 5Z dodedecenyl CoA + NAD+ -> 3 oxo 5Z dodedecenyl CoA + H+ + NADH  (cytosol)
   Genes: k141_120_91

118. Acetyl CoA C acyltransferase  cis dec 3 enoyl CoA  C101d3
   3 oxo 5Z dodedecenyl CoA + CoA -> Acetyl-CoA + 1-decanoyl-CoA  (cytosol)
   Genes: k141_120_90 or k141_123_34

119. Decenyl coa cis trans isomerization  cis dec 3 enoyl CoA
   1-decanoyl-CoA -> Trans-Dec-2-enoyl-CoA + H+  (cytosol)
   Genes: k141_120_91

120. 3 hydroxyacyl CoA dehydrogenase  3 oxo  9Z  octadecenyl CoA
   S 3 hydroxy 9Z octadecenyl CoA + NAD+ -> 3 oxo 9Z octadecenyl CoA + H+ + NADH  (cytosol)
   Genes: k141_120_91

121. Acetyl CoA C acyltransferase  cis hexadec 7 enoyl CoA
   3 oxo 9Z octadecenyl CoA + CoA -> Acetyl-CoA + Cis hexadec 7 enoyl CoA  (cytosol)
   Genes: k141_120_90 or k141_123_34

122. 3 hydroxyacyl CoA dehydrogenase  3 oxo  7Z  hexadecenyl CoA
   S 3 hydroxy 7Z hexadecenyl CoA + NAD+ -> 3 oxo 7Z hexadecenyl CoA + H+ + NADH  (cytosol)
   Genes: k141_120_91

123. Acetyl CoA C acyltransferase  cis tetradec 5 enoyl CoA
   3 oxo 7Z hexadecenyl CoA + CoA -> Acetyl-CoA + Cis tetradec 5 enoyl CoATetradecenoyl CoA n C141d5CoA  (cytosol)
   Genes: k141_120_90 or k141_123_34

124. 3 hydroxyacyl CoA dehydrogenase  3 oxo  5Z  tetradecenyl CoA
   3-hydroxy-(5Z)-dodecenoyl-CoA + NAD+ -> 3 oxo 5Z tetradecenyl CoA + H+ + NADH  (cytosol)
   Genes: k141_120_91

125. Acetyl CoA C acyltransferase  cis dodedec 3 enoyl CoA  C121d3
   3 oxo 5Z tetradecenyl CoA + CoA -> Acetyl-CoA + Cis dodedec 3 enoyl CoAdodedecenoyl CoA n C121d3CoA  (cytosol)
   Genes: k141_120_90 or k141_123_34

126. Dodecenyl coa cis trans isomerization  cis dodec 3 enoyl CoA
   Cis dodedec 3 enoyl CoAdodedecenoyl CoA n C121d3CoA -> Trans-Dodec-2-enoyl-CoA  (cytosol)
   Genes: k141_120_91

127. 3 hydroxyacyl CoA dehydrogenase  3 oxo  6Z  octadecenyl CoA
   S 3 hydroxy 6Z octadecenyl CoA + NAD+ -> 3 oxo 6Z octadecenyl CoA + H+ + NADH  (cytosol)
   Genes: k141_120_91

128. Acetyl CoA C acyltransferase  cis hexadec 4 enoyl CoA
   3 oxo 6Z octadecenyl CoA + CoA -> Acetyl-CoA + Cis hexadec 4 enoyl CoA  (cytosol)
   Genes: k141_120_90 or k141_123_34

129. 3 hydroxyacyl CoA dehydrogenase  3 oxo  4Z  hexadecenyl CoA
   S 3 hydroxy 4Z hexadecenyl CoA + NAD+ -> 3 oxo 4Z hexadecenyl CoA + H+ + NADH  (cytosol)
   Genes: k141_120_91

130. Acetyl CoA C acyltransferase  cis tetradec 2 enoyl CoA
   3 oxo 4Z hexadecenyl CoA + CoA -> Acetyl-CoA + Cis tetradec 2 enoyl CoATetradecenoyl CoA n C141 2Z CoA  (cytosol)
   Genes: k141_120_90 or k141_123_34

131. Cis trans enoyl CoA isomerase  cis tetradec 2 enoyl CoA
   Cis tetradec 2 enoyl CoATetradecenoyl CoA n C141 2Z CoA <-> Trans-Tetradec-2-enoyl-CoA  (cytosol)

132. 3 hydroxyacyl CoA dehydrogenase  3 oxo  9Z 12Z  octadec dienyl CoA
   S 3 hydroxy 9Z 12Z octadecedienyl CoA + NAD+ -> 3 oxo 9Z 12Z octadec dienyl CoA + H+ + NADH  (cytosol)
   Genes: k141_120_91

133. Acetyl CoA C acyltransferase  cis cis hexadec 7 10 dienoyl CoA
   3 oxo 9Z 12Z octadec dienyl CoA + CoA -> Acetyl-CoA + Cis cis hexadec 7 10 dienoyl CoA  (cytosol)
   Genes: k141_120_90 or k141_123_34

134. 3 hydroxyacyl CoA dehydrogenase  3 oxo  7Z 10Z  hexadec dienyl CoA
   3-hydroxy-(7Z,10Z)-hexadecadienoyl-CoA + NAD+ -> 3-oxo-(7Z,10Z)-hexadecadienoyl-CoA + H+ + NADH  (cytosol)
   Genes: k141_120_91

135. Acetyl CoA C acyltransferase  cis cis tetradec 5 8 dienoyl CoA
   3-oxo-(7Z,10Z)-hexadecadienoyl-CoA + CoA -> Acetyl-CoA + Cis cis tetradec 5 8 dienoyl CoA  (cytosol)
   Genes: k141_120_90 or k141_123_34

136. 3 hydroxyacyl CoA dehydrogenase  3 oxo  5Z 8Z  tetradec dienyl CoA
   S 3 hydroxy 5Z 8Z tetradecedienyl CoA + NAD+ -> 3 oxo 5Z 8Z tetradec dienyl CoA + H+ + NADH  (cytosol)
   Genes: k141_120_91

137. Acetyl CoA C acyltransferase  cis cis dodedec 3 6 dienoyl CoA
   3 oxo 5Z 8Z tetradec dienyl CoA + CoA -> Acetyl-CoA + Cis cis dodedec 3 6 dienoyl CoA  (cytosol)
   Genes: k141_120_90 or k141_123_34

138. Cis trans isomerization  cis trans isomerization  3Z 6Z dodec dienoyl CoA
   Cis cis dodedec 3 6 dienoyl CoA -> Trans cis dodedec 2 6 dienoyl CoA  (cytosol)
   Genes: k141_120_91

139. 3 hydroxyacyl CoA dehydrogenase  3 oxo  6Z  dodedecenyl CoA
   S 3 hydroxy 6Z dodedecenyl CoA + NAD+ -> 3 oxo 6Z dodedecenyl CoA + H+ + NADH  (cytosol)
   Genes: k141_120_91

140. Acetyl CoA C acyltransferase  4 cis decenoyl CoA
   3 oxo 6Z dodedecenyl CoA + CoA -> Acetyl-CoA + 4 cis decenoyl CoA  (cytosol)
   Genes: k141_120_90 or k141_123_34

141. 3 hydroxyacyl CoA dehydrogenase  3 oxo  4Z  decenyl CoA
   3 Hydroxy 4Z decenoyl CoA + NAD+ -> 3 oxo 4Z decenoyl CoA + H+ + NADH  (cytosol)
   Genes: k141_120_91

Genes: k141_120_91, k141_272_16, k141_294_80, k141_312_75, k141_276_9, k141_129_112, k141_175_3, k141_208_22, k141_249_18, k141_123_157, k141_51_1, k141_249_13, k141_290_23, k141_238_54, k141_120_90, k141_123_34

Subsystem: Fatty Acid Metabolism